Cysteine Metabolism in unicellular cyanobacterium SU3
Subsystem of EMBL GEMs unicellular cyanobacterium SU3, a genome-scale metabolic model of unicellular cyanobacterium SU3. It holds 10 reactions and 19 genes.
The model file names no subsystems; reactions are grouped by the subsystem or pathway that their identifiers have in BiGG, VMH, KEGG or MetaCyc, so a group may be only a fragment of its pathway.

1. Alanyl aminopeptidase (cys-gly), EC 3.4.13.18
   Cys-Gly + H2O => L-Cysteine + Glycine  (cytosol)
   Genes: WP_087588897.1 or WP_087590715.1 or WP_087591119.1

2. Cysteine desulfurase
   L-Cysteine => L-Alanine + Sulfur  (cytosol)
   Genes: WP_087590715.1

3. Cysteine transaminase, EC 2.6.1.3
   2-Oxoglutarate + L-Cysteine <=> L-Glutamate + Mercaptopyruvate  (cytosol)
   Genes: WP_087590101.1

4. Sulfate adenyltransferase, EC 2.7.7.4
   ATP + GTP + H2O + Sulfate => Adenosine 5'-phosphosulfate + GDP + Phosphate + Diphosphate  (cytosol)
   Genes: WP_087591975.1 or (WP_087589652.1 and WP_087589654.1)

5. Adenylyl-sulfate kinase, EC 2.7.1.25
   Adenosine 5'-phosphosulfate + ATP => ADP + H+ + 3'-Phosphoadenylyl sulfate  (cytosol)
   Genes: WP_087589644.1 or WP_087589655.1 or WP_087593620.1 or (WP_087589652.1 and WP_087589654.1)

6. Phosphoadenylyl-sulfate reductase (thioredoxin), EC 1.8.4.8
   3'-Phosphoadenylyl sulfate + Reduced thioredoxin => 2 H+ + Adenosine 3',5'-bisphosphate + Sulfite + Oxidized thioredoxin  (cytosol)
   Genes: WP_087590983.1 or WP_087592915.1

7. 3',5'-bisphosphate nucleotidase, EC 3.1.3.7
   H2O + Adenosine 3',5'-bisphosphate => AMP + Phosphate  (cytosol)
   Genes: WP_087589651.1 or WP_087591671.1

8. Phosphoadenylyl-sulfate reductase (glutaredoxin), EC 1.8.4.8
   Glutaredoxin (reduced) + 3'-Phosphoadenylyl sulfate => Glutaredoxin (oxidized) + 2 H+ + Adenosine 3',5'-bisphosphate + Sulfite  (cytosol)
   Genes: WP_087589203.1

9. Serine O-acetyltransferase, EC 2.3.1.30
   Acetyl-CoA + L-Serine <=> O-Acetyl-L-serine + CoA  (cytosol)
   Genes: WP_087588880.1 or WP_087593147.1

10. Cysteine synthase, EC 2.5.1.65
   O-Acetyl-L-serine + Hydrogen sulfide => Acetate + L-Cysteine + H+  (cytosol)
   Genes: WP_087590568.1 or WP_087591786.1

Genes: WP_087589644.1, WP_087589655.1, WP_087593620.1, WP_087589652.1, WP_087589654.1, WP_087588897.1, WP_087590715.1, WP_087591119.1, WP_087589651.1, WP_087591671.1, WP_087590568.1, WP_087591786.1, WP_087590101.1, WP_087590983.1, WP_087592915.1, WP_087589203.1, WP_087591975.1, WP_087588880.1, WP_087593147.1